KBase model GCF_000011985.1: Pyruvate metabolism
Organism: Lactobacillus acidophilus NCFM
6 reactions and 7 genes.
The model file names no subsystems; reactions are grouped by the subsystem or pathway that their identifiers have in BiGG, VMH, KEGG or MetaCyc, so a group may be only a fragment of its pathway.

reaction | equation | compartment | EC | gene rule | PMID
(R)-Lactate:ferricytochrome-c 2-oxidoreductase | 2 Cytochrome c3+ + D-Lactate ⇌ Pyruvate + 2 H+ + 2 Cytochrome c2+ | cytosol | 1.1.2.4 | LBA0055 | -
Pyruvate:oxygen 2-oxidoreductase (phosphorylating) | O2 + Phosphate + Pyruvate + H+ → CO2 + H2O2 + Acetylphosphate | cytosol | 1.2.3.3 | LBA1974 | -
(R)-Lactate:NAD+ oxidoreductase | NAD + D-Lactate ⇌ NADH + Pyruvate + H+ | cytosol | 1.1.1.28 | LBA0055 | -
(S)-Lactate:ferricytochrome-c 2-oxidoreductase | 2 Cytochrome c3+ + L-Lactate ⇌ Pyruvate + 2 H+ + 2 Cytochrome c2+ | cytosol | 1.1.2.3 | LBA0271 and LBA1516 and LBA0910 | -
phosphate:oxaloacetate carboxy-lyase (adding phosphate;phosphoenolpyruvate-forming) | Phosphate + Oxaloacetate + H+ ⇌ H2O + CO2 + Phosphoenolpyruvate | cytosol | 4.1.1.31 | LBA1092 | -
(S)-malate:NAD+ oxidoreductase (decarboxylating) | NAD + L-Malate → NADH + CO2 + Pyruvate | cytosol | 1.1.1.38, 1.1.1.39 | LBA1075 | -

Genes: LBA1974, LBA0055, LBA1092, LBA0271, LBA1516, LBA0910, LBA1075